Pathway: Galactose metabolism - Bacillus sp. A260
KEGG pathway baaz00052
Organism: Bacillus sp. A260 (Prokaryotes > Bacteria > Bacilli > Bacillus)
Derived from the reference map by orthology, which does not show that the pathway is active here.
Only part of this genome's gene assignments is listed here.
Class: Metabolism > Carbohydrate metabolism

## Reactions
- alpha-D-Glucose <=> alpha-D-Glucose 6-phosphate. ATP + alpha-D-Glucose <=> ADP + alpha-D-Glucose 6-phosphate (R01786, EC 2.7.1.2). Catalysed by glucokinase: glcK (GD442_20910).
- Sucrose => D-Glucose + D-Fructose. Sucrose + H2O <=> D-Fructose + D-Glucose (R00801, EC 3.2.1.10, 3.2.1.26). Catalysed by oligo-1,6-glucosidase: malL (GD442_19345); beta-fructofuranosidase: scrB (GD442_03935).
- Raffinose => Melibiose. Raffinose + H2O <=> Melibiose + D-Fructose (R02410, EC 3.2.1.26). Catalysed by beta-fructofuranosidase: scrB.
- Stachyose => D-Gal alpha 1->6D-Gal alpha 1->6D-Glucose. Stachyose + H2O <=> D-Gal alpha 1->6D-Gal alpha 1->6D-Glucose + D-Fructose (R03635, EC 3.2.1.26). Catalysed by beta-fructofuranosidase: scrB.
- D-Glucose 1-phosphate <=> UDP-glucose. UTP + D-Glucose 1-phosphate <=> Diphosphate + UDP-glucose (R00289, EC 2.7.7.9). Catalysed by UTP--glucose-1-phosphate uridylyltransferase: galU (GD442_24160), galU (GD442_25745).
